A KEGG organism pathway
Organism: Lactobacillus acidophilus FSI4 (Prokaryotes > Bacteria > Bacilli > Lactobacillus)
Genes are placed on KEGG's reference pathway by orthology. The organism may not use every step.

Reactions:
- Glycerone phosphate => D-Glyceraldehyde 3-phosphate. D-Glyceraldehyde 3-phosphate <=> Glycerone phosphate (R01015, EC 5.3.1.1). Catalysed by triosephosphate isomerase (TIM): tpiA (SD55_0723).

This pathway is Inositol phosphate metabolism - Lactobacillus acidophilus FSI4.
KEGG pathway laf00562
Class: Metabolism > Carbohydrate metabolism
